Alcanivorax-pacificus (paromita98/RECONSTRUCTION-OF-GENOME-SCALE-METABOLIC-MODEL): (R)-cysteate degradation
Organism: Isoalcanivorax pacificus
7 reactions and 4 genes.

- 2-Oxoglutarate + L-Aspartate ⇌ L-Glutamate + Oxaloacetate in the cytosol. L-Aspartate:2-oxoglutarate aminotransferase (EC 2.6.1.1), encoded by NZ_CP004387_1_2312450_2313616 or NZ_CP004387_1_766804_765707.
- 2-Oxoglutarate + L-Phenylalanine ⇌ L-Glutamate + Phenylpyruvate in the cytosol. L-Phenylalanine:2-oxoglutarate aminotransferase (EC 2.6.1.1, 2.6.1.57, 2.6.1.27), encoded by NZ_CP004387_1_2312459_2313628 or NZ_CP004387_1_766804_765707.
- 2-Oxoglutarate + L-Tyrosine ⇌ L-Glutamate + p-hydroxyphenylpyruvate in the cytosol. L-Tyrosine:2-oxoglutarate aminotransferase (EC 2.6.1.1), encoded by NZ_CP004387_1_2312450_2313616 or NZ_CP004387_1_766804_765707 or NZ_CP004387_1_892379_893545.
- 2-Oxoglutarate + L-Cysteine ⇌ L-Glutamate + Mercaptopyruvate in the cytosol. L-Cysteine:2-oxoglutarate aminotransferase (EC 2.6.1.1), encoded by NZ_CP004387_1_2312450_2313616 or NZ_CP004387_1_766804_765707.
- 2-Oxoglutarate + L-Cysteate ⇌ L-Glutamate + 3-Sulfopyruvate in the cytosol. L-Cysteate:2-oxoglutarate aminotransferase (EC 2.6.1.1), encoded by NZ_CP004387_1_2312450_2313616 or NZ_CP004387_1_766804_765707.
- 2-Oxoglutarate + 3-Sulfinoalanine ⇌ L-Glutamate + 3-Sulfinopyruvate in the cytosol. 3-Sulfino-L-alanine:2-oxoglutarate aminotransferase (EC 2.6.1.1), encoded by NZ_CP004387_1_2312450_2313616 or NZ_CP004387_1_766804_765707.
- 2-Oxoglutarate + (2S,4R)-2-amino-4-hydroxypentanedioate ⇌ L-Glutamate + (2R)-2-hydroxy-4-oxopentanedioate in the cytosol. L-erythro-4-Hydroxyglutamate:2-oxoglutarate aminotransferase (EC 2.6.1.1), encoded by NZ_CP004387_1_2312450_2313616 or NZ_CP004387_1_766804_765707.

Genes: NZ_CP004387_1_2312450_2313616, NZ_CP004387_1_766804_765707, NZ_CP004387_1_2312459_2313628, NZ_CP004387_1_892379_893545